Cardiolipin Biosynthesis CL(18:1(9Z)/18:2(9Z,12Z)/20:2(11Z,14Z)/18:4(6Z,9Z,12Z,15Z)) (SMP0292307)

Organism: Mus musculus
Category: Metabolite Pathway / Metabolic

Summary:
Cardiolipin (CL) is an important component of the inner mitochondrial membrane where it constitutes about 20% of the total lipid composition. It is essential for the optimal function of numerous enzymes that are involved in mitochondrial energy metabolism (Wikipedia). Cardiolipin biosynthesis occurs mainly in the mitochondria, but there also exists an alternative synthesis route for CDP-diacylglycerol that takes place in the endoplasmic reticulum. This second route may supplement this pathway. All membrane-localized enzymes are coloured dark green in the image. First, dihydroxyacetone phosphate (or glycerone phosphate) from glycolysis is used by the cytosolic enzyme glycerol-3-phosphate dehydrogenase [NAD(+)] to synthesize sn-glycerol 3-phosphate. Second, the mitochondrial outer membrane enzyme glycerol-3-phosphate acyltransferase esterifies an acyl-group to the sn-1 position of sn-glycerol 3-phosphate to form 1-acyl-sn-glycerol 3-phosphate (lysophosphatidic acid or LPA). Third, the enzyme 1-acyl-sn-glycerol-3-phosphate acyltransferase converts LPA into phosphatidic acid (PA or 1,2-diacyl-sn-glycerol 3-phosphate) by esterifying an acyl-group to the sn-2 position of the glycerol backbone. PA is then transferred to the inner mitochondrial membrane to continue cardiolipin synthesis. Fourth, magnesium-dependent phosphatidate cytidylyltransferase catalyzes the conversion of PA into CDP-diacylglycerol. Fifth, CDP-diacylglycerol--glycerol-3-phosphate 3-phosphatidyltransferase synthesizes phosphatidylglycerophosphate (PGP). Sixth, phosphatidylglycerophosphatase and protein-tyrosine phosphatase dephosphorylates PGP to form phosphatidylglycerol (PG). Last, cardiolipin synthase catalyzes the synthesis of cardiolipin by transferring a phosphatidyl group from a second CDP-diacylglycerol to PG. It requires a divalent metal cation cofactor.

Reactions among these elements:
1. Dihydroxyacetone phosphate + NADH => Glycerol 3-phosphate + NAD; catalysed by Glycerol-3-phosphate dehydrogenase [NAD(+)], cytoplasmic (Gpd1)
2. Oleoyl-CoA + Glycerol 3-phosphate => Coenzyme A + LysoPA(18:1(9Z)/0:0); catalysed by Glycerol-3-phosphate acyltransferase (Gpam), glycerol-3-phosphate acyltransferase
3. LysoPA(18:1(9Z)/0:0) + Linoleoyl-CoA => PA(18:1(9Z)/18:2(9Z,12Z)) + Coenzyme A; catalysed by 1-Acyl-sn-glycerol-3-phosphate acyltransferase epsilon (Agpat5)
4. Cytidine triphosphate + PA(18:1(9Z)/18:2(9Z,12Z)) => Pyrophosphate + CDP-DG(18:1(9Z)/18:2(9Z,12Z)); catalysed by Phosphatidate cytidylyltransferase 2 (Cds2)
5. CDP-DG(18:1(9Z)/18:2(9Z,12Z)) + Glycerol 3-phosphate => PGP(18:1(9Z)/18:2(9Z,12Z)) + Cytidine monophosphate; catalysed by CDP-diacylglycerol--glycerol-3-phosphate 3-phosphatidyltransferase, mitochondrial (Pgs1)

Proteins:
Glycerol-3-phosphate dehydrogenase [NAD(+)], cytoplasmic (Gpd1, P13707); Glycerol-3-phosphate dehydrogenase [NAD(+)], cytoplasmic (Gpd1, Q5DTS5); 1-Acyl-sn-glycerol-3-phosphate acyltransferase epsilon (Agpat5, Q9D1E8); 1-acyl-sn-glycerol-3-phosphate acyltransferase epsilon (Agpat5, Q8CGN6); Phosphatidate cytidylyltransferase 2 (Cds2, Q99L43); Phosphatidate cytidylyltransferase 2 (Cds2, Q6NSU1); CDP-diacylglycerol--glycerol-3-phosphate 3-phosphatidyltransferase, mitochondrial (Pgs1, Q8BHF7); CDP-diacylglycerol--glycerol-3-phosphate 3-phosphatidyltransferase, mitochondrial (Pgs1, Q8R4R7); Phosphatidylglycerophosphatase and protein-tyrosine phosphatase 1 (Ptpmt1, Q66GT5); Phosphatidylglycerophosphatase and protein-tyrosine phosphatase 1 (Ptpmt1, Q9D622); Glycerol-3-phosphate acyltransferase; Cardiolipin synthase

Genes in the diagram:
Gpam, Crls1

Metabolites:
CDP-DG(18:1(9Z)/18:2(9Z,12Z)); Coenzyme A; Cytidine monophosphate; Cytidine triphosphate; Dihydroxyacetone phosphate; Glycerol 3-phosphate; Hydrogen Ion; Linoleoyl-CoA; LysoPA(18:1(9Z)/0:0); NAD; NADH; Oleoyl-CoA; PA(18:1(9Z)/18:2(9Z,12Z)); PG(16:0/16:0); PGP(18:1(9Z)/18:2(9Z,12Z)); Phosphate; Pyrophosphate; Water

References:
PMID 3027100, PMID 3755721, PMID 3015943, PMID 1721057, PMID 16682971, PMID 16141072